SRR9220096.asm1 (Gibbons-Lab/2021_microbiome_course_data): Fatty acid synthesis
Organism: an organism or community that the file does not name
4 reactions and 6 genes.
The model file names no subsystems; reactions are grouped by the subsystem or pathway that their identifiers have in BiGG, VMH, KEGG or MetaCyc, so a group may be only a fragment of its pathway.

- Dodecanoyl-ACP (n-C12:0ACP) + 2 H+ + Malonyl-[acyl-carrier protein] + NADPH → Acyl carrier protein + CO2 + H2O + NADP+ + Cis-tetradec-7-enoyl-[acyl-carrier protein] (n-C14:1) in the cytosol. Fatty acid biosynthesis (n-C14:1), encoded by (k141_58_11 and k141_58_8) or (k141_58_11 and k141_58_8 and k141_58_9).
- Acetyl-CoA + 23 H+ + 8 Malonyl CoA + 16 NADPH → 8 CO2 + 9 CoA + 7 H2O + 16 NADP+ + Octadecanoate (n-C18:0) in the cytosol. B-ketoacyl synthetase (octadecanoate) (EC 2.3.1.41), encoded by (k141_58_10 and k141_58_13 and k141_58_8 and k141_58_9) or (k141_58_10 and k141_58_13 and k141_58_6 and k141_58_8 and k141_58_9).
- Acetyl-CoA + 22 H+ + 8 Malonyl CoA + 15 NADPH → 8 CO2 + 9 CoA + 7 H2O + 15 NADP+ + Octadecenoate (n-C18:1) in the cytosol. B-ketoacyl synthetase (n-C18:1), encoded by (k141_58_10 and k141_58_13 and k141_58_8 and k141_58_9) or (k141_58_10 and k141_58_13 and k141_58_6 and k141_58_8 and k141_58_9).
- Acetyl-CoA + 19 H+ + 7 Malonyl CoA + 13 NADPH → 7 CO2 + 8 CoA + 6 H2O + Hexadecenoate (n-C16:1) + 13 NADP+ in the cytosol. B-ketoacyl synthetase (n-C16:1), encoded by (k141_58_10 and k141_58_13 and k141_58_8 and k141_58_9) or (k141_58_10 and k141_58_13 and k141_58_6 and k141_58_8 and k141_58_9).

Genes: k141_58_11, k141_58_8, k141_58_9, k141_58_10, k141_58_13, k141_58_6